Exchange and demand reactions in Treponema succinifaciens DSM 2489
Subsystem of EMBL GEMs Treponema succinifaciens DSM 2489, a genome-scale metabolic model of Treponema succinifaciens DSM 2489. It holds 126 reactions.

Boundary reactions, extracellular space, both ways: H2O; Meso-2,6-Diaminoheptanedioate; H+; 2-Phosphoglycolate; L-Leucine; 4-Aminobenzoate; L-Alanine; Chloride; Dextrin; Starch; L-Arabinose; Acetaldehyde; Acetate; N-Acetyl-D-mannosamine; Phosphate; Ammonium; Adenine; L-Malate; D-Alanine; L-Glutamine; L-Threonine; Maltose; Maltotriose; N-Acetyl-D-glucosamine(anhydrous)N-Acetylmuramic acid; L-Lysine; Ornithine; Potassium; L-Proline; Beta-Alanine; Methanol; Butyrate (n-C4:0); Benzoate; Calcium; Magnesium; Mn2+; Co2+; Zinc; Formate; Cold adapted KDO(2)-lipid (A); Oxalate; CO2; Cytosine; Cu2+; O2; L-Glutamate; Decanoate (n-C10:0); Dodecanoate (n-C12:0); 2-Dehydro-3-deoxy-D-gluconate; Outer Membrane Cytochrome c type oxidized (low potential); Outer Membrane Cytochrome c type reduced 1(low potential); Hexadecanoate (n-C16:0); Hexadecenoate (n-C16:1); Octadecanoate (n-C18:0); Octadecenoate (n-C18:1); Tetradecanoate (n-C14:0); Ethanol; H2; Fe2+; D-Fructose; D-Glucose 1-phosphate; Alpha-D-Galactose 1-phosphate; D-Galactose; Galactitol; Glucomannan (n=6 repeat units, glc beta-1,4 man); D-Glucuronate; Beta-1,3/1,4-glucan (Barley, n=6, Glc beta1->3,4 Glc); Beta-1,3/1,4-glucan (Barley, n=4, Glc beta1->3,4 Glc); Glycolate; Glycerol; Guanine; Hydrogen sulfide; 4-Hydroxyphenylacetate; Hypoxanthine; Hexanoate (n-C6:0); Indole 3 acetaldehyde; L-Isoleucine; Indole; Lactose; L-Lactate; Laminaribiose; Laminarin (n=30 repeat units, beta -1,3 glc); Two linked disacharide pentapeptide murein units (uncrosslinked, middle of chain); Two disacharide linked murein units, pentapeptide crosslinked tetrapeptide (A2pm->D-ala) (middle of chain); Three disacharide linked murein units (pentapeptide crosslinked tetrapeptide (A2pm->D-ala) tetrapeptide corsslinked tetrapeptide (A2pm->D-ala)) (middle of chain); Two disacharide linked murein units, tetrapeptide corsslinked tetrapeptide (A2pm->D-ala) (middle of chain); Three disacharide linked murein units (tetrapeptide crosslinked tetrapeptide (A2pm->D-ala) & tetrapeptide corsslinked tetrapeptide (A2pm->D-ala)) (middle of chain); Two linked disacharide pentapeptide and tetrapeptide murein units (uncrosslinked, middle of chain); Two linked disacharide tetrapeptide murein units (uncrosslinked, middle of chain); Two linked disacharide tetrapeptide and tripeptide murein units (uncrosslinked, middle of chain); Two linked disacharide pentapeptide and tripeptide murein units (uncrosslinked, middle of chain); Melibiose; L-Methionine; Undecaprenyl diphosphate; Nitrite; Nitrate; Undecaprenyl diphosphate galactose-rhamnose-mannose-abequose-acetyl; Octanoate (n-C8:0); Phenylacetic acid; Phthiocerol dimycocerosate A (Mtb); Propionate (n-C3:0); Putrescine; Pullulan (n=1200 repeat units, alpha-1,4 and alph-1,6 bounds); Pyruvate; Sulfate; L-Tryptophan; L-Valine; Raffinose; Spermidine; D-Ribose; Shikimate; Sulfur; Sucrose; Thiamin; Toluene; Undecaprenyl phosphate; Uracil; Xylan (12 backbone units, 3 glcur side chain); Xylan (4 backbone units, 1 glcur side chain); Xylan (8 backbone units, 2 glcur side chain); Xylotriose; D-Xylose; Xylobiose; L-Xylulose.

Boundary reactions, cytosol, leaves the system: 5'-deoxyribose; 4-hydroxy-5-methyl-3(2H)-furanone; Lipoate (protein bound).